A KEGG organism pathway
Organism: Synechococcus sp. WH 8103 (Prokaryotes > Bacteria > Cyanobacteriota > Synechococcus)
Projected from a reference pathway through KEGG orthologs, so not all of it need apply to this organism.

Reaction sequence 1 (genes listed for only part of it):
1. D-Erythrose 4-phosphate <=> 4-Phospho-D-erythronate. Reaction R01825. No gene is listed for this step.
2. 4-Phospho-D-erythronate <=> 2-Oxo-3-hydroxy-4-phosphobutanoate. Reaction R04210. No gene is listed for this step.
3. 2-Oxo-3-hydroxy-4-phosphobutanoate <=> O-Phospho-4-hydroxy-L-threonine. Reaction R05085. No gene is listed for this step.
4. O-Phospho-4-hydroxy-L-threonine => 2-Amino-3-oxo-4-phosphonooxybutyrate. O-Phospho-4-hydroxy-L-threonine + NAD+ <=> 2-Amino-3-oxo-4-phosphonooxybutyrate + NADH + H+ (R05681, EC 1.1.1.262). Catalysed by 4-hydroxythreonine-4-phosphate dehydrogenase: pdxA (SynWH8103_00033).
5. 2-Amino-3-oxo-4-phosphonooxybutyrate => 3-Amino-2-oxopropyl phosphate. 2-Amino-3-oxo-4-phosphonooxybutyrate <=> 3-Amino-2-oxopropyl phosphate + CO2 (R07406, EC 1.1.1.262). Catalysed by 4-hydroxythreonine-4-phosphate dehydrogenase: pdxA.
6. 3-Amino-2-oxopropyl phosphate => Pyridoxine phosphate. 3-Amino-2-oxopropyl phosphate + 1-Deoxy-D-xylulose 5-phosphate <=> Pyridoxine phosphate + Orthophosphate + 2 H2O (R05838, EC 2.6.99.2). Catalysed by pyridoxine 5-phosphate synthase: pdxJ (SynWH8103_01041).
7. Pyridoxine phosphate => Pyridoxal phosphate. Pyridoxine phosphate + Oxygen <=> Hydrogen peroxide + Pyridoxal phosphate (R00278, EC 1.4.3.5). Catalysed by pyridoxamine 5'-phosphate oxidase: SynWH8103_00994.

Further reactions:
  O-Phospho-4-hydroxy-L-threonine => 4-Hydroxy-L-threonine. O-Phospho-4-hydroxy-L-threonine + H2O <=> 4-Hydroxy-L-threonine + Orthophosphate (R05086, EC 4.2.3.1). Catalysed by threonine synthase: thrC (SynWH8103_02916).
  Pyridoxine <=> Pyridoxal. Pyridoxine + NADP+ <=> Pyridoxal + NADPH + H+ (R01708, EC 1.1.1.65). Catalysed by pyridoxine 4-dehydrogenase: SynWH8103_02336.
  Pyridoxine <=> Pyridoxal. Pyridoxine + Oxygen <=> Pyridoxal + Hydrogen peroxide (R01711, EC 1.4.3.5). Catalysed by pyridoxamine 5'-phosphate oxidase: SynWH8103_00994.
  Pyridoxamine phosphate => Pyridoxal phosphate. Pyridoxamine phosphate + H2O + Oxygen <=> Pyridoxal phosphate + Ammonia + Hydrogen peroxide (R00277, EC 1.4.3.5). Catalysed by pyridoxamine 5'-phosphate oxidase: SynWH8103_00994.
  Pyridoxamine <=> Pyridoxal. Pyridoxamine + H2O + Oxygen <=> Pyridoxal + Ammonia + Hydrogen peroxide (R01710, EC 1.4.3.5). Catalysed by pyridoxamine 5'-phosphate oxidase: SynWH8103_00994.

This pathway is Vitamin B6 metabolism - Synechococcus sp. WH 8103.
KEGG pathway synw00750
Class: Metabolism > Metabolism of cofactors and vitamins
